One subsystem of AGORA2 Escherichia coli DEC8C, a genome-scale metabolic model of Escherichia coli DEC8C, version 2.01: 37 reactions and 64 genes.

1. 6-phospho-beta-glucosidase, EC 3.2.1.86
   H2O + Salicin 6-phosphate -> 2-(Hydroxymethyl)phenol + D-Glucose 6-phosphate  (cytosol)
   Genes: WP_000110313.1 or ECDEC8C_RS21925 or WP_001341859.1 or ECDEC8C_RS26515 or ECDEC8C_RS11860 or WP_000078722.1 or WP_000643236.1 or WP_000012618.1

2. alpha-D-Glucose 6-phosphate ketol-isomerase, EC 5.3.1.9
   D-Glucose 6-phosphate <-> beta-D-glucose 6-phosphate  (cytosol)
   Genes: WP_000790012.1 or ECDEC8C_RS28320

3. beta-D-Glucose 6-phosphate ketol-isomerase, EC 5.3.1.9
   beta-D-glucose 6-phosphate <-> D-Fructose 6-phosphate  (cytosol)
   Genes: ECDEC8C_RS28320 or WP_000790012.1

4. Phosphofructokinase, EC 2.7.1.11
   ATP + D-Fructose 6-phosphate -> ADP + D-Fructose 1,6-bisphosphate + H+  (cytosol)
   Genes: 868172.3.2673_23.peg or 868172.3.5465_22.peg

5. Fructose-Bisphosphate Aldolase, EC 4.1.2.13
   D-Fructose 1,6-bisphosphate <-> Dihydroxyacetone phosphate + Glyceraldehyde 3-phosphate  (cytosol)
   Genes: 868172.3.3312_4.peg or 868172.3.4373_5.peg

6. Triose-Phosphate Isomerase, EC 5.3.1.1
   Dihydroxyacetone phosphate <-> Glyceraldehyde 3-phosphate  (cytosol)
   Genes: 868172.3.5469_45.peg

7. Glyceraldehyde-3-Phosphate Dehydrogenase, EC 1.2.1.12, 1.2.1.59
   Glyceraldehyde 3-phosphate + NAD+ + phosphate <-> 3-Phospho-D-glyceroyl phosphate + H+ + NADH  (cytosol)
   Genes: 868172.3.2245_11.peg or 868172.3.2723_11.peg or 868172.3.2724_11.peg

8. Acylphosphatase, EC 3.6.1.7
   3-Phospho-D-glyceroyl phosphate + H2O -> 3-Phospho-D-glycerate + H+ + phosphate  (cytosol)
   Genes: ECDEC8C_RS06495

9. Phosphoglycerate Kinase, EC 2.7.2.3
   3-Phospho-D-glycerate + ATP <-> 3-Phospho-D-glyceroyl phosphate + ADP  (cytosol)
   Genes: 868172.3.4374_30.peg

10. Phosphoglycerate Mutase, EC 5.4.2.1, 5.4.2.11, 5.4.2.12
   D-Glycerate 2-phosphate <-> 3-Phospho-D-glycerate  (cytosol)
   Genes: 868172.3.121_33.peg or 868172.3.998_33.peg

11. Fructose-Bisphosphatase, EC 3.1.3.11
   D-Fructose 1,6-bisphosphate + H2O -> D-Fructose 6-phosphate + phosphate  (cytosol)
   Genes: 868172.3.4383_10.peg or 868172.3.5475_10.peg or 868172.3.5831_8.peg

12. Glucose-6-Phosphate Isomerase, EC 5.3.1.9
   D-Glucose 6-phosphate <-> D-Fructose 6-phosphate  (cytosol)
   Genes: 868172.3.5590_27.peg

13. phosphoglucomutase, EC 5.4.2.2
   beta D-Glucose 1-phosphate <-> beta-D-glucose 6-phosphate  (cytosol)
   Genes: (WP_000775799.1 or ECDEC8C_RS10745) or (WP_000775799.1 or ECDEC8C_RS10745)

14. Phosphoglucomutase, EC 5.4.2.2, 5.4.2.5, 5.4.2.8
   D-Glucose 1-phosphate <-> D-Glucose 6-phosphate  (cytosol)
   Genes: ECDEC8C_RS04600 or (ECDEC8C_RS10745 or WP_000775799.1)

15. Salicin 6 phosphate glucohydrolase, EC 3.2.1.86
   H2O + Salicin 6-phosphate -> 2-(Hydroxymethyl)phenol + beta-D-glucose 6-phosphate  (cytosol)
   Genes: ECDEC8C_RS20575 or (ECDEC8C_RS21925 or WP_000110313.1 or ECDEC8C_RS11860 or WP_000078722.1 or ECDEC8C_RS26515 or WP_001341859.1 or WP_000643236.1 or WP_000012618.1) or (WP_001341859.1 or ECDEC8C_RS26515 or ECDEC8C_RS11860 or WP_000078722.1 or WP_000110313.1 or ECDEC8C_RS21925 or WP_000012618.1 or WP_000643236.1)

16. Arbutin 6-phosphate glucohydrolase, EC 3.2.1.86
   Arbutin 6-phosphate + H2O -> D-Glucose 6-phosphate + Hydroquinone  (cytosol)
   Genes: ECDEC8C_RS11860 or WP_000078722.1 or ECDEC8C_RS26515 or WP_001341859.1 or ECDEC8C_RS21925 or WP_000110313.1 or WP_000012618.1 or WP_000643236.1

17. Arbutin 6-phosphate glucohydrolase, EC 3.2.1.86
   Arbutin 6-phosphate + H2O -> beta-D-glucose 6-phosphate + Hydroquinone  (cytosol)
   Genes: ECDEC8C_RS20575 or (WP_000012618.1 or WP_000643236.1 or WP_000078722.1 or ECDEC8C_RS11860 or WP_001341859.1 or ECDEC8C_RS26515 or WP_000110313.1 or ECDEC8C_RS21925) or (ECDEC8C_RS26515 or WP_001341859.1 or ECDEC8C_RS11860 or WP_000078722.1 or WP_000110313.1 or ECDEC8C_RS21925 or WP_000012618.1 or WP_000643236.1)

18. alpha-D-Hexose 1-phosphate 1,6-phosphomutase
   alpha-D-Hexose 1-phosphate <-> alpha-D-Hexose 6-phosphate  (cytosol)
   Genes: WP_000775799.1 or ECDEC8C_RS10745

19. alcohol dehydrogenase (ethanol), EC 1.1.1.1, 1.1.1.71
   Ethanol + NAD+ <-> Acetaldehyde + H+ + NADH  (cytosol)
   Genes: (ECDEC8C_RS29285 or WP_000737339.1 or ECDEC8C_RS25705 or WP_001345756.1 or ECDEC8C_RS09865 or ECDEC8C_RS02560) or (ECDEC8C_RS29285 or WP_000737339.1 or ECDEC8C_RS25705 or WP_001345756.1 or ECDEC8C_RS02560 or ECDEC8C_RS09865)

20. Aldehyde Dehydrogenase (Acetaldehyde, NAD), EC 1.2.1.3, 1.2.1.5
   Acetaldehyde + H2O + NAD+ -> Acetate + 2 H+ + NADH  (cytosol)
   Genes: WP_000115913.1 or WP_001075711.1 or WP_000183978.1

21. Acetyl Coenzyme A Synthetase, EC 6.2.1.1
   Acetate + ATP + CoA -> Acetyl-CoA + AMP + Diphosphate  (cytosol)
   Genes: WP_000078239.1 or ECDEC8C_RS28680

22. pyruvate dehydrogenase (dihydrolipoamide) reversible, EC 2.3.1.12
   S-Acetyldihydrolipoamide + CoA <-> Acetyl-CoA + dihydrolipoamide  (cytosol)
   Genes: ECDEC8C_RS01260

23. pyruvate dehydrogenase (dihydrolipoamide dehydrogenase), EC 1.8.1.4
   dihydrolipoamide + NAD+ -> H+ + lipoamide + NADH  (cytosol)
   Genes: ECDEC8C_RS01265 or ECDEC8C_RS01265 or ECDEC8C_RS02430

24. aldehyde dehydrogenase D glyceraldehyde NAD
   D-Glyceraldehyde + H2O + NAD+ -> D-glycerate + 2 H+ + NADH  (cytosol)
   Genes: WP_000115913.1 or WP_001075711.1 or WP_000183978.1

25. 6-phospho-beta-glucosidase, EC 3.2.1.86
   6-Phospho-beta-D-glucosyl-(1,4)-D-glucose + H2O -> D-Glucose 6-phosphate + D-glucose  (cytosol)
   Genes: (ECDEC8C_RS21925 or WP_000110313.1 or WP_000078722.1 or ECDEC8C_RS11860 or WP_001341859.1 or ECDEC8C_RS26515 or WP_000643236.1 or WP_000012618.1) or (WP_000643236.1 or WP_000012618.1 or WP_000110313.1 or ECDEC8C_RS21925 or ECDEC8C_RS11860 or WP_000078722.1 or ECDEC8C_RS26515 or WP_001341859.1)

26. aldose 1-epimerase (glucose), reversible, EC 5.1.3.3
   beta D-glucose <-> D-glucose  (cytosol)
   Genes: WP_001167553.1 or ECDEC8C_RS05005

27. Hexokinase (D-Glucose:ATP), EC 2.7.1.1, 2.7.1.2
   ATP + D-glucose -> ADP + D-Glucose 6-phosphate + H+  (cytosol)
   Genes: WP_000170349.1 or ECDEC8C_RS18440

28. Enolase, EC 4.2.1.11
   D-Glycerate 2-phosphate <-> H2O + Phosphoenolpyruvate  (cytosol)
   Genes: 868172.3.4152_3.peg

29. Pyruvate Kinase, EC 2.7.1.40
   ADP + H+ + Phosphoenolpyruvate -> ATP + Pyruvate  (cytosol)
   Genes: 868172.3.2619_36.peg or 868172.3.2836_36.peg

30. L-Lactate Dehydrogenase, EC 1.1.1.27
   L-lactate + NAD+ <-> H+ + NADH + Pyruvate  (cytosol)
   Genes: ECDEC8C_RS25825 or ECDEC8C_RS25825

31. phosphoenolpyruvate synthase, EC 2.7.9.2
   ATP + H2O + Pyruvate -> AMP + 2 H+ + Phosphoenolpyruvate + phosphate  (cytosol)
   Genes: WP_000069375.1 or ECDEC8C_RS13280

32. fructose-1-phosphate kinase, EC 2.7.1.56
   ATP + D-Fructose 1-phosphate -> ADP + D-Fructose 1,6-bisphosphate + H+  (cytosol)
   Genes: (unknown gene and (ECDEC8C_RS17025 or WP_000091263.1)) or (ECDEC8C_RS05000 or WP_000053446.1)

33. Glucose-1-phosphatase, irreversible
   D-Glucose 1-phosphate + H2O -> D-glucose + phosphate  (cytosol)
   Genes: ECDEC8C_RS07685

34. glucose-1-phosphate adenylyltransferase, EC 2.7.7.27
   ATP + D-Glucose 1-phosphate + H+ -> ADP alpha-D-glucoside(2-) + Diphosphate  (cytosol)
   Genes: unknown gene and (ECDEC8C_RS24805 or WP_000253975.1)

35. ATPD-glucose 6-phosphotransferase, EC 2.7.1.1
   ATP + beta D-glucose -> ADP + beta-D-glucose 6-phosphate + H+  (cytosol)
   Genes: WP_000170349.1 or ECDEC8C_RS18440

36. 3-Phospho-D-erythronate hydro-lyase
   3-Phospho-D-erythronate <-> H2O + Phosphoenol-4-deoxy-3-tetrulosonate  (cytosol)
   Genes: WP_001255609.1 or ECDEC8C_RS17740

37. Phosphofructokinase, EC 2.7.1.11
   ATP + D-Tagatose 6-phosphate -> ADP + H+ + D-Tagatose 1,6-biphosphate  (cytosol)
   Genes: (unknown gene and (WP_000091263.1 or ECDEC8C_RS17025)) or ECDEC8C_RS27635 or (ECDEC8C_RS05000 or WP_000053446.1)

Genes: WP_000110313.1, ECDEC8C_RS21925, WP_001341859.1, ECDEC8C_RS26515, ECDEC8C_RS11860, WP_000078722.1, WP_000643236.1, WP_000012618.1, ECDEC8C_RS20575, WP_000078239.1, ECDEC8C_RS28680, ECDEC8C_RS06495, WP_000775799.1, ECDEC8C_RS10745, ECDEC8C_RS29285, WP_000737339.1, ECDEC8C_RS25705, WP_001345756.1, ECDEC8C_RS09865, ECDEC8C_RS02560, WP_000115913.1, WP_001075711.1, WP_000183978.1, 868172.3.4152_3.peg, 868172.3.3312_4.peg, 868172.3.4373_5.peg, 868172.3.4383_10.peg, 868172.3.5475_10.peg, 868172.3.5831_8.peg, ECDEC8C_RS17025, WP_000091263.1, ECDEC8C_RS05000, WP_000053446.1, ECDEC8C_RS07685, WP_000790012.1, ECDEC8C_RS28320, WP_001167553.1, ECDEC8C_RS05005, 868172.3.2245_11.peg, 868172.3.2723_11.peg, 868172.3.2724_11.peg, ECDEC8C_RS24805, WP_000253975.1, WP_000170349.1, ECDEC8C_RS18440, ECDEC8C_RS25825, ECDEC8C_RS01260, ECDEC8C_RS01265, ECDEC8C_RS02430, WP_001255609.1, ECDEC8C_RS17740, 868172.3.2673_23.peg, 868172.3.5465_22.peg, ECDEC8C_RS27635, 868172.3.5590_27.peg, 868172.3.4374_30.peg, 868172.3.121_33.peg, 868172.3.998_33.peg, ECDEC8C_RS04600, WP_000069375.1, ECDEC8C_RS13280, 868172.3.2619_36.peg, 868172.3.2836_36.peg, 868172.3.5469_45.peg

Subsystem: Glycolysis/gluconeogenesis